Citric Acid Cycle in Streptomyces coelicolor A3(2)
Subsystem of scoGEM_before_transporter_addition (Sco-GEM), a genome-scale metabolic model of Streptomyces coelicolor A3(2). It holds 10 reactions and 25 genes.
The model file names no subsystems; reactions are grouped by the subsystem or pathway that their identifiers have in BiGG, VMH, KEGG or MetaCyc, so a group may be only a fragment of its pathway.

1. fumarate reductase(2-demthylmenaquinone-9) (FRD3), EC 1.3.99.1
   Demethylmenaquinol + Fumarate => 2-Demethylmenaquinone + Succinate  (cytoplasm)
   Genes: SCO0923 and SCO0922 and SCO0924

2. succinyl-CoA synthetase (ADP-forming) (SUCOAS), EC 6.2.1.5
   ATP + CoA + Succinate <=> ADP + Phosphate + Succinyl-CoA  (cytoplasm)
   Genes: (SCO4808 and SCO4809) or (SCO6585 and SCO6586)
   KEGG R00405

3. fumarase (FUM), EC 4.2.1.2
   Fumarate + H2O <=> L-Malate  (cytoplasm)
   Genes: SCO5042 or SCO5044
   KEGG R01082

4. aconitase (half-reaction A, Citrate hydro-lyase) (ACONTa), EC 4.2.1.3
   Citrate <=> cis-Aconitate + H2O  (cytoplasm)
   Genes: SCO5999
   KEGG R01325

5. aconitase (half-reaction B, Isocitrate hydro-lyase) (ACONTb), EC 4.2.1.3
   cis-Aconitate + H2O <=> Isocitrate  (cytoplasm)
   Genes: SCO5999
   KEGG R01900

6. isocitrate dehydrogenase (NADP) (ICDHyr), EC 1.1.1.42
   Isocitrate + NADP+ <=> 2-Oxoglutarate + CO2 + NADPH  (cytoplasm)
   Genes: SCO7000
   KEGG R00267

7. 2-Oxogluterate dehydrogenase (AKGDH), EC 1.2.4.2, 1.8.1.4, 2.3.1.61
   2-Oxoglutarate + CoA + NAD+ => CO2 + NADH + Succinyl-CoA  (cytoplasm)
   Genes: SCO5281 and (SCO2181 or SCO7123 or SCO1268) and (SCO0884 or SCO2180 or SCO4919)
   KEGG R08549

8. Citrate lyase (CITL), EC 4.1.3.6
   Citrate => Acetate + Oxaloacetate  (cytoplasm)
   Genes: SCO2033 or SCO6471
   KEGG R00362

9. citrate synthase (CS), EC 2.3.3.1
   Acetyl-CoA + H2O + Oxaloacetate => Citrate + CoA + H+  (cytoplasm)
   Genes: SCO2736 or SCO4388 or SCO5831 or SCO5832
   KEGG R00351

10. malate dehydrogenase (MDH), EC 1.1.1.37
   H+ + NADH + Oxaloacetate => L-Malate + NAD+  (cytoplasm)
   Genes: SCO4827
   KEGG R00342

Genes: SCO5999, SCO5281, SCO2181, SCO7123, SCO1268, SCO0884, SCO2180, SCO4919, SCO2033, SCO6471, SCO2736, SCO4388, SCO5831, SCO5832, SCO0923, SCO0922, SCO0924, SCO5042, SCO5044, SCO7000, SCO4827, SCO4808, SCO4809, SCO6585, SCO6586